Pathway: Biosynthesis of secondary metabolites - Pseudonocardia sp. DSM 110487 (part 3 of 3)
KEGG pathway psds01110
Organism: Pseudonocardia sp. DSM 110487 (Prokaryotes > Bacteria > Actinomycetota > Pseudonocardia)
Genes are placed on KEGG's reference pathway by orthology. The organism may not use every step.
Only part of this genome's gene assignments is listed here.

## Further reactions
* L-Glutamate 5-semialdehyde <=> L-Glutamyl 5-phosphate. L-Glutamate 5-semialdehyde + Orthophosphate + NADP+ <=> L-Glutamyl 5-phosphate + NADPH + H+ (R03313, EC 1.2.1.41). Catalysed by glutamate-5-semialdehyde dehydrogenase: K1T35_06025.
* N-Acetyl-L-glutamate 5-semialdehyde <=> N-Acetyl-L-glutamate 5-phosphate. N-Acetyl-L-glutamate 5-semialdehyde + Orthophosphate + NADP+ <=> N-Acetyl-L-glutamate 5-phosphate + NADPH + H+ (R03443, EC 1.2.1.38). Catalysed by N-acetyl-gamma-glutamyl-phosphate reductase: argC (K1T35_16370).
* L-Ornithine <=> Putrescine. L-Ornithine <=> Putrescine + CO2 (R00670, EC 4.1.1.17). Catalysed by ornithine decarboxylase: K1T35_31895.
* N-Methylputrescine <=> 1-Methylpyrrolinium. N-Methylputrescine + Oxygen + H+ <=> 1-Methylpyrrolinium + Hydrogen peroxide + Ammonia (R04027, EC 1.4.3.21). Catalysed by primary-amine oxidase: K1T35_02355, K1T35_15695, K1T35_21105, K1T35_25715, K1T35_34125, K1T35_34890, K1T35_34980, K1T35_35370, K1T35_35590.
* S-Adenosylmethioninamine + Putrescine <=> Spermidine. S-Adenosylmethioninamine + Putrescine <=> 5'-Methylthioadenosine + Spermidine (R01920, EC 2.5.1.16). Catalysed by spermidine synthase: K1T35_01020, K1T35_31890.
* sn-Glycerol 3-phosphate <=> Glycerone phosphate. sn-Glycerol 3-phosphate + NAD+ <=> Glycerone phosphate + NADH + H+ (R00842, EC 1.1.1.94). Catalysed by glycerol-3-phosphate dehydrogenase (NAD(P)+): K1T35_39925.
* sn-Glycerol 3-phosphate <=> Glycerone phosphate. sn-Glycerol 3-phosphate + NADP+ <=> Glycerone phosphate + NADPH + H+ (R00844, EC 1.1.1.94). Catalysed by glycerol-3-phosphate dehydrogenase (NAD(P)+): K1T35_39925.
* sn-Glycerol 3-phosphate <=> Glycerone phosphate. sn-Glycerol 3-phosphate + FAD <=> Glycerone phosphate + FADH2 (R00848, EC 1.1.5.3). Catalysed by glycerol-3-phosphate dehydrogenase: K1T35_33325, K1T35_39075.
* D-Ribulose 5-phosphate <=> D-Xylulose 5-phosphate (R01529, EC 5.1.3.1). Catalysed by ribulose-phosphate 3-epimerase: rpe (K1T35_22765).
* 2-Polyprenyl-6-methoxy-1,4-benzoquinone <=> 2-Polyprenyl-3-methyl-6-methoxy-1,4-benzoquinone. 2-Polyprenyl-6-methoxy-1,4-benzoquinone + S-Adenosyl-L-methionine <=> 2-Polyprenyl-3-methyl-6-methoxy-1,4-benzoquinone + S-Adenosyl-L-homocysteine (R08774). Catalysed by demethylmenaquinone methyltransferase / 2-methoxy-6-polyprenyl-1,4-benzoquinol methylase: K1T35_44030.
* D-Fructose 6-phosphate <=> D-Fructose 1,6-bisphosphate. ATP + D-Fructose 6-phosphate <=> ADP + D-Fructose 1,6-bisphosphate (R00756, EC 2.7.1.11). Catalysed by 6-phosphofructokinase 1: K1T35_08305; ATP-dependent phosphofructokinase / diphosphate-dependent phosphofructokinase: K1T35_41320.
* D-Fructose 1,6-bisphosphate <=> Glycerone phosphate + D-Glyceraldehyde 3-phosphate (R01068, EC 4.1.2.13). Catalysed by fructose-bisphosphate aldolase, class II: K1T35_36400, fbaA (K1T35_46450).
* D-Glyceraldehyde 3-phosphate <=> Glycerone phosphate (R01015, EC 5.3.1.1). Catalysed by triosephosphate isomerase (TIM): tpiA (K1T35_22865).
* D-Glyceraldehyde 3-phosphate <=> 3-Phospho-D-glyceroyl phosphate. D-Glyceraldehyde 3-phosphate + Orthophosphate + NAD+ <=> 3-Phospho-D-glyceroyl phosphate + NADH + H+ (R01061, EC 1.2.1.12). Catalysed by glyceraldehyde 3-phosphate dehydrogenase (phosphorylating): gap (K1T35_22855).
* D-Glyceraldehyde 3-phosphate + D-Fructose 6-phosphate <=> D-Erythrose 4-phosphate + D-Xylulose 5-phosphate. D-Fructose 6-phosphate + D-Glyceraldehyde 3-phosphate <=> D-Erythrose 4-phosphate + D-Xylulose 5-phosphate (R01067, EC 2.2.1.1). Catalysed by transketolase: K1T35_17225, K1T35_17230, tkt (K1T35_22985), K1T35_28100, K1T35_28105, K1T35_44825, K1T35_44830.
* D-Glyceraldehyde 3-phosphate + Sedoheptulose 7-phosphate <=> D-Xylulose 5-phosphate + D-Ribose 5-phosphate. Sedoheptulose 7-phosphate + D-Glyceraldehyde 3-phosphate <=> D-Ribose 5-phosphate + D-Xylulose 5-phosphate (R01641, EC 2.2.1.1). Catalysed by transketolase: K1T35_17225, K1T35_17230, tkt, K1T35_28100, K1T35_28105, K1T35_44825, K1T35_44830.
* D-Ribose 5-phosphate <=> 5-Phospho-alpha-D-ribose 1-diphosphate. ATP + D-Ribose 5-phosphate <=> AMP + 5-Phospho-alpha-D-ribose 1-diphosphate (R01049, EC 2.7.6.1). Catalysed by ribose-phosphate pyrophosphokinase: K1T35_04540, K1T35_14680.
* D-Ribose 5-phosphate <=> D-Ribulose 5-phosphate (R01056, EC 5.3.1.6). Catalysed by ribose 5-phosphate isomerase B: rpiB (K1T35_32965), K1T35_38185.
* D-Glyceraldehyde 3-phosphate + Sedoheptulose 7-phosphate <=> D-Erythrose 4-phosphate + D-Fructose 6-phosphate. Sedoheptulose 7-phosphate + D-Glyceraldehyde 3-phosphate <=> D-Erythrose 4-phosphate + D-Fructose 6-phosphate (R08575, EC 2.2.1.2). Catalysed by transaldolase: tal (K1T35_22980).
* D-Fructose 6-phosphate <=> D-Fructose 1,6-bisphosphate. D-Fructose 1,6-bisphosphate + H2O <=> D-Fructose 6-phosphate + Orthophosphate (R00762, EC 3.1.3.11). Catalysed by fructose-1,6-bisphosphatase II: glpX (K1T35_05035).
* D-Fructose 6-phosphate <=> D-Fructose 1,6-bisphosphate. Diphosphate + D-Fructose 6-phosphate <=> Orthophosphate + D-Fructose 1,6-bisphosphate (R00764, EC 2.7.1.90). Catalysed by ATP-dependent phosphofructokinase / diphosphate-dependent phosphofructokinase: K1T35_41320.
* 2-Oxoadipate <=> Glutaryl-CoA. 2-Oxoadipate + CoA + NAD+ <=> Glutaryl-CoA + CO2 + NADH + H+ (R01933, EC 1.2.1.-). Catalysed by dihydrolipoyl dehydrogenase: lpdA.
* Deacetylcephalosporin C <=> Cephalosporin C. Cephalosporin C + H2O <=> Deacetylcephalosporin C + Acetate (R03062, EC 3.1.1.41). Catalysed by cephalosporin-C deacetylase: K1T35_09785, K1T35_09790, K1T35_27050.
* Indole <=> L-Tryptophan. L-Serine + Indole <=> L-Tryptophan + H2O (R00674, EC 4.2.1.20). Catalysed by tryptophan synthase alpha chain: trpA; tryptophan synthase beta chain: trpB; tryptophan synthase beta chain: K1T35_22885.
* L-Arginine <=> Urea + L-Ornithine. L-Arginine + H2O <=> L-Ornithine + Urea (R00551, EC 3.5.3.1). Catalysed by arginase: K1T35_23335, K1T35_31650, K1T35_39145, K1T35_43755.
* Urea-1-carboxylate <=> CO2. Urea-1-carboxylate + H2O <=> 2 CO2 + 2 Ammonia (R00005, EC 3.5.1.54). Catalysed by allophanate hydrolase: atzF (K1T35_46185).
* L-Arginine <=> L-Citrulline. L-Arginine + H2O <=> L-Citrulline + Ammonia (R00552, EC 3.5.3.6). Catalysed by arginine deiminase: K1T35_16035, K1T35_22505, K1T35_37630.
* Agmatine <=> Putrescine. Agmatine + H2O <=> Putrescine + Urea (R01157, EC 3.5.3.11). Catalysed by agmatinase: K1T35_04645, speB (K1T35_20890), speB (K1T35_35505).
* Propanoyl-CoA <=> (S)-Methylmalonyl-CoA. ATP + Propanoyl-CoA + HCO3- <=> ADP + Orthophosphate + (S)-Methylmalonyl-CoA (R01859, EC 6.4.1.3). Catalysed by acetyl-CoA/propionyl-CoA/long-chain acyl-CoA carboxylase, biotin carboxylase, biotin carboxyl carrier protein: K1T35_42190; acetyl-CoA/propionyl-CoA carboxylase carboxyl transferase subunit: K1T35_34840; propionyl-CoA/long-chain acyl-CoA carboxylase carboxyl transferase subunit: K1T35_42100.
* Prephenate <=> 3-(4-Hydroxyphenyl)pyruvate. Prephenate + NAD+ <=> 3-(4-Hydroxyphenyl)pyruvate + CO2 + NADH + H+ (R01728, EC 1.3.1.12). Catalysed by prephenate dehydrogenase: K1T35_01565.
* Isocitrate <=> Oxalosuccinate. Isocitrate + NADP+ <=> Oxalosuccinate + NADPH + H+ (R01899, EC 1.1.1.42). Catalysed by isocitrate dehydrogenase: K1T35_42625.
* Oxalosuccinate <=> 2-Oxoglutarate. Oxalosuccinate <=> 2-Oxoglutarate + CO2 (R00268, EC 1.1.1.42). Catalysed by isocitrate dehydrogenase: K1T35_42625.
* (S)-Malate <=> Fumarate. (S)-Malate <=> Fumarate + H2O (R01082, EC 4.2.1.2). Catalysed by fumarate hydratase, class I: K1T35_33755; fumarate hydratase, class II: K1T35_05030, K1T35_17060.
* D-Glucose 1-phosphate <=> alpha-D-Glucose 6-phosphate (R00959, EC 5.4.2.2). Catalysed by phosphoglucomutase: pgm (K1T35_12055).
* alpha-D-Glucose 6-phosphate <=> beta-D-Glucose 6-phosphate (R02739, EC 5.3.1.9). Catalysed by glucose-6-phosphate isomerase: K1T35_22975, pgi (K1T35_29160).
* beta-D-Glucose 6-phosphate <=> D-Glucono-1,5-lactone 6-phosphate. beta-D-Glucose 6-phosphate + NADP+ <=> D-Glucono-1,5-lactone 6-phosphate + NADPH + H+ (R02736, EC 1.1.1.363, 1.1.1.49). Catalysed by glucose-6-phosphate 1-dehydrogenase: zwf (K1T35_17660), zwf (K1T35_22970).
* D-Glucono-1,5-lactone 6-phosphate <=> 6-Phospho-D-gluconate. D-Glucono-1,5-lactone 6-phosphate + H2O <=> 6-Phospho-D-gluconate (R02035, EC 3.1.1.31). Catalysed by 6-phosphogluconolactonase: pgl (K1T35_22960); 6-phosphogluconolactonase: K1T35_33745.
* 6-Phospho-D-gluconate <=> D-Ribulose 5-phosphate. 6-Phospho-D-gluconate + NADP+ <=> D-Ribulose 5-phosphate + CO2 + NADPH + H+ (R01528, EC 1.1.1.44). Catalysed by 6-phosphogluconate dehydrogenase: gnd (K1T35_00015), gndA (K1T35_11020).
* 6-Phospho-D-gluconate <=> D-Ribulose 5-phosphate. 6-Phospho-D-gluconate + NAD+ <=> D-Ribulose 5-phosphate + CO2 + NADH + H+ (R10221, EC 1.1.1.343). Catalysed by 6-phosphogluconate dehydrogenase: gnd, gndA.
* beta-D-Glucose 6-phosphate <=> D-Glucono-1,5-lactone 6-phosphate. beta-D-Glucose 6-phosphate + NAD+ <=> D-Glucono-1,5-lactone 6-phosphate + NADH + H+ (R10907, EC 1.1.1.363). Catalysed by glucose-6-phosphate 1-dehydrogenase: zwf.
* alpha-D-Glucose 6-phosphate <=> beta-D-Fructose 6-phosphate (R02740, EC 5.3.1.9). Catalysed by glucose-6-phosphate isomerase: K1T35_22975, pgi.
* alpha-D-Glucose 6-phosphate <=> D-Fructose 6-phosphate (R13199, EC 5.3.1.9). Catalysed by glucose-6-phosphate isomerase: K1T35_22975, pgi.
* D-Glucose 1-phosphate <=> D-Glucose 6-phosphate (R08639, EC 5.4.2.2). Catalysed by phosphoglucomutase: pgm.
* D-Glucose 6-phosphate <=> D-Glucose. ATP + D-Glucose <=> ADP + D-Glucose 6-phosphate (R00299, EC 2.7.1.2). Catalysed by glucokinase: K1T35_11785, K1T35_22935, K1T35_30445, K1T35_33190.
* D-Glucono-1,5-lactone <=> D-Gluconic acid. D-Glucono-1,5-lactone + H2O <=> D-Gluconic acid (R01519, EC 3.1.1.17). Catalysed by gluconolactonase: K1T35_03325, K1T35_11955.
* D-Gluconic acid <=> 6-Phospho-D-gluconate. ATP + D-Gluconic acid <=> ADP + 6-Phospho-D-gluconate (R01737, EC 2.7.1.12). Catalysed by gluconokinase: K1T35_22350.
* D-Glucose 6-phosphate <=> D-Fructose 6-phosphate (R00771, EC 5.3.1.9). Catalysed by glucose-6-phosphate isomerase: K1T35_22975, pgi.
* D-Glucose 6-phosphate <=> 1D-myo-Inositol 3-phosphate (R07324, EC 5.5.1.4). Catalysed by myo-inositol-1-phosphate synthase: K1T35_47205.
* 1D-myo-Inositol 3-phosphate <=> myo-Inositol. 1D-myo-Inositol 3-phosphate + H2O <=> myo-Inositol + Orthophosphate (R01187, EC 3.1.3.25). Catalysed by myo-inositol-1(or 4)-monophosphatase: K1T35_15615, K1T35_44075.
* myo-Inositol <=> 2,4,6/3,5-Pentahydroxycyclohexanone. myo-Inositol + NAD+ <=> 2,4,6/3,5-Pentahydroxycyclohexanone + NADH + H+ (R01183, EC 1.1.1.18). Catalysed by myo-inositol 2-dehydrogenase / D-chiro-inositol 1-dehydrogenase: K1T35_02430, K1T35_02460, K1T35_02465, K1T35_34425, K1T35_36785.
* Starch <=> D-Glucose 1-phosphate. Starch + Orthophosphate <=> Amylose + D-Glucose 1-phosphate (R02111, EC 2.4.1.1). Catalysed by glycogen phosphorylase: glgP (K1T35_40480); 4-alpha-glucanotransferase: malQ (K1T35_02890).
* Starch <=> Maltose + Dextrin. Starch <=> Dextrin + Maltose (R02112, EC 3.2.1.1, 3.2.1.133). Catalysed by cyclomaltodextrinase / maltogenic alpha-amylase / neopullulanase: K1T35_22140, K1T35_22235; maltose alpha-D-glucosyltransferase / alpha-amylase: treS (K1T35_40535).
* Maltodextrin <=> Maltose. Maltodextrin + H2O <=> Maltose (R11262, EC 3.2.1.1, 3.2.1.133). Catalysed by cyclomaltodextrinase / maltogenic alpha-amylase / neopullulanase: K1T35_22140, K1T35_22235; maltose alpha-D-glucosyltransferase / alpha-amylase: treS.
* alpha,alpha-Trehalose <=> D-Glucose. alpha,alpha-Trehalose + Orthophosphate <=> D-Glucose + beta-D-Glucose 1-phosphate (R02727, EC 2.4.1.64). Catalysed by alpha,alpha-trehalose phosphorylase: K1T35_09280, K1T35_24755.
* L-Homoserine <=> O-Succinyl-L-homoserine. Succinyl-CoA + L-Homoserine <=> CoA + O-Succinyl-L-homoserine (R01777, EC 2.3.1.46). Catalysed by homoserine O-acetyltransferase/O-succinyltransferase: K1T35_20675, K1T35_32160.
* O-Succinyl-L-homoserine <=> Succinate + L-Cystathionine. O-Succinyl-L-homoserine + L-Cysteine <=> L-Cystathionine + Succinate (R03260, EC 2.5.1.48). Catalysed by cystathionine gamma-synthase: K1T35_04900.
* Succinate <=> Succinyl-CoA. ATP + Succinate + CoA <=> ADP + Orthophosphate + Succinyl-CoA (R00405, EC 6.2.1.5). Catalysed by succinyl-CoA synthetase alpha subunit: sucD (K1T35_02115), sucD (K1T35_42790); succinyl-CoA synthetase beta subunit: sucC (K1T35_02120), sucC (K1T35_42795).
* Succinate <=> Fumarate. Quinone + Succinate <=> Hydroquinone + Fumarate (R02164, EC 1.3.5.1). Catalysed by succinate dehydrogenase flavoprotein subunit: K1T35_31530, K1T35_31560, K1T35_37715; succinate dehydrogenase iron-sulfur subunit: K1T35_31525, K1T35_31555; succinate dehydrogenase flavoprotein subunit: frdA (K1T35_43860); succinate dehydrogenase iron-sulfur subunit: sdhB (K1T35_43865).
* L-Threonine <=> Glycine. L-Threonine <=> Glycine + Acetaldehyde (R00751, EC 4.1.2.48). Catalysed by threonine aldolase: K1T35_02235.
* L-Threonine <=> 2-Oxobutanoate. L-Threonine <=> 2-Oxobutanoate + Ammonia (R00996, EC 4.3.1.19). Catalysed by threonine dehydratase: ilvA, K1T35_15725, K1T35_41090.
* gamma-Carotene <=> Chlorobactene. gamma-Carotene + 2 Acceptor <=> Chlorobactene + 2 Reduced acceptor (R07541, EC 1.3.99.39). Catalysed by carotenoid phi-ring synthase / carotenoid chi-ring synthase: K1T35_23845.
* Penicillin <=> Penicilloic acid. Penicillin + H2O <=> Penicilloic acid (R06363, EC 3.5.2.6). Catalysed by beta-lactamase class A: bla (K1T35_29180), K1T35_29190.
* Fe-coproporphyrin III <=> Coproporphyrin III. Fe-coproporphyrin III + 2 H+ <=> Coproporphyrin III + Fe2+ (R11329, EC 4.99.1.9). Catalysed by protoporphyrin/coproporphyrin ferrochelatase: K1T35_23440.
* Aminofructose 6-phosphate <=> Iminoerythrose 4-phosphate. Aminofructose 6-phosphate + D-Ribose 5-phosphate <=> Iminoerythrose 4-phosphate + Sedoheptulose 7-phosphate (R06590, EC 2.2.1.1). Catalysed by transketolase: K1T35_17225, K1T35_17230, tkt, K1T35_28100, K1T35_28105, K1T35_44825, K1T35_44830.
* Cadaverine <=> 5-Aminopentanal. Cadaverine + H2O + Oxygen <=> 5-Aminopentanal + Ammonia + Hydrogen peroxide (R06740, EC 1.4.3.21). Catalysed by primary-amine oxidase: K1T35_02355, K1T35_15695, K1T35_21105, K1T35_25715, K1T35_34125, K1T35_34890, K1T35_34980, K1T35_35370, K1T35_35590.
* AMP <=> ADP. ATP + AMP <=> 2 ADP (R00127, EC 2.7.4.3). Catalysed by adenylate kinase: K1T35_43225.
* IMP <=> 1-(5'-Phosphoribosyl)-5-formamido-4-imidazolecarboxamide. IMP + H2O <=> 1-(5'-Phosphoribosyl)-5-formamido-4-imidazolecarboxamide (R01127, EC 3.5.4.10). Catalysed by phosphoribosylaminoimidazolecarboxamide formyltransferase / IMP cyclohydrolase: purH (K1T35_42770).
* IMP <=> Xanthosine 5'-phosphate. IMP + NAD+ + H2O <=> Xanthosine 5'-phosphate + NADH + H+ (R01130, EC 1.1.1.205). Catalysed by IMP dehydrogenase: K1T35_42860, guaB (K1T35_42865).
* Xanthosine 5'-phosphate <=> Xanthine. Xanthosine 5'-phosphate + Diphosphate <=> Xanthine + 5-Phospho-alpha-D-ribose 1-diphosphate (R02142, EC 2.4.2.8). Catalysed by hypoxanthine phosphoribosyltransferase: hpt (K1T35_45695).
* Xanthosine 5'-phosphate <=> Xanthosine. Xanthosine 5'-phosphate + H2O <=> Xanthosine + Orthophosphate (R02719, EC 3.1.3.5). Catalysed by 5'-nucleotidase: K1T35_19220; 5'-nucleotidase: K1T35_38145; 5'/3'-nucleotidase: K1T35_25050, K1T35_45765.
* Xanthosine <=> Xanthine. Xanthosine + Orthophosphate <=> Xanthine + alpha-D-Ribose 1-phosphate (R02297, EC 2.4.2.1). Catalysed by purine-nucleoside phosphorylase: K1T35_42240.
* Sulfate <=> Adenylyl sulfate. ATP + Sulfate <=> Diphosphate + Adenylyl sulfate (R00529, EC 2.7.7.4). Catalysed by sulfate adenylyltransferase subunit 1: K1T35_12500; sulfate adenylyltransferase subunit 2: K1T35_12505.
* L-Asparagine <=> L-Aspartate. ATP + L-Aspartate + L-Glutamine + H2O <=> AMP + Diphosphate + L-Asparagine + L-Glutamate (R00578, EC 6.3.5.4). Catalysed by asparagine synthase (glutamine-hydrolysing): K1T35_39525.
* Ethanol <=> Acetaldehyde. Ethanol + NAD+ <=> Acetaldehyde + NADH + H+ (R00754, EC 1.1.1.1). Catalysed by alcohol dehydrogenase: K1T35_25990; S-(hydroxymethyl)glutathione dehydrogenase / alcohol dehydrogenase: K1T35_02840; alcohol dehydrogenase, propanol-preferring: K1T35_05010, K1T35_18620.
* 5-Phosphoribosylamine <=> 5-Phospho-alpha-D-ribose 1-diphosphate. 5-Phosphoribosylamine + Diphosphate + L-Glutamate <=> L-Glutamine + 5-Phospho-alpha-D-ribose 1-diphosphate + H2O (R01072, EC 2.4.2.14). Catalysed by amidophosphoribosyltransferase: purF (K1T35_02340).
* L-Leucine <=> 4-Methyl-2-oxopentanoate. L-Leucine + 2-Oxoglutarate <=> 4-Methyl-2-oxopentanoate + L-Glutamate (R01090, EC 2.6.1.42). Catalysed by branched-chain amino acid aminotransferase: K1T35_11210, K1T35_29355.
* Butanoyl-CoA <=> Crotonoyl-CoA. Butanoyl-CoA + FAD <=> FADH2 + Crotonoyl-CoA (R01175, EC 1.3.3.6, 1.3.8.7). Catalysed by acyl-CoA oxidase: K1T35_45890; acyl-CoA dehydrogenase: K1T35_18710, K1T35_20240, K1T35_20405, K1T35_23775, K1T35_44650.
* Phenyllactate <=> Phenylpyruvate. Phenyllactate + NAD+ <=> Phenylpyruvate + NADH + H+ (R01370, EC 1.1.1.237). Catalysed by hydroxycarboxylate dehydrogenase B: K1T35_38760.
* Phenyllactate <=> Phenylpyruvate. Phenyllactate + NADP+ <=> Phenylpyruvate + NADPH + H+ (R01371, EC 1.1.1.237). Catalysed by hydroxycarboxylate dehydrogenase B: K1T35_38760.
* alpha-D-Glucose <=> beta-D-Glucose (R01602, EC 5.1.3.3). Catalysed by aldose 1-epimerase: K1T35_26130, K1T35_35225.
* beta-D-Glucose <=> beta-D-Glucose 6-phosphate. ATP + beta-D-Glucose <=> ADP + beta-D-Glucose 6-phosphate (R01600, EC 2.7.1.2). Catalysed by glucokinase: K1T35_11785, K1T35_22935, K1T35_30445, K1T35_33190.
* beta-D-Glucose <=> beta-D-Glucose 6-phosphate. Polyphosphate + beta-D-Glucose <=> Polyphosphate + beta-D-Glucose 6-phosphate (R02187, EC 2.7.1.63). Catalysed by polyphosphate glucokinase: K1T35_29155.
* alpha-D-Glucose <=> alpha-D-Glucose 6-phosphate. ATP + alpha-D-Glucose <=> ADP + alpha-D-Glucose 6-phosphate (R01786, EC 2.7.1.2). Catalysed by glucokinase: K1T35_11785, K1T35_22935, K1T35_30445, K1T35_33190.
* (S)-3-Hydroxybutanoyl-CoA <=> Acetoacetyl-CoA. (S)-3-Hydroxybutanoyl-CoA + NAD+ <=> Acetoacetyl-CoA + NADH + H+ (R01975, EC 1.1.1.35). Catalysed by 3-hydroxyacyl-CoA dehydrogenase / enoyl-CoA hydratase / 3-hydroxybutyryl-CoA epimerase: K1T35_03595.
* alpha-D-Glucose <=> alpha-D-Glucose 6-phosphate. Polyphosphate + alpha-D-Glucose <=> Polyphosphate + alpha-D-Glucose 6-phosphate (R02189, EC 2.7.1.63). Catalysed by polyphosphate glucokinase: K1T35_29155.
* Streptomycin 6-phosphate <=> Streptomycin. ATP + Streptomycin <=> ADP + Streptomycin 6-phosphate (R02225, EC 2.7.1.72). Catalysed by streptomycin 6-kinase: K1T35_20650.
* N-Acetylornithine <=> N-Acetyl-L-glutamate 5-semialdehyde. N-Acetylornithine + 2-Oxoglutarate <=> N-Acetyl-L-glutamate 5-semialdehyde + L-Glutamate (R02283, EC 2.6.1.11). Catalysed by acetylornithine/N-succinyldiaminopimelate aminotransferase: K1T35_16385.
* Bilirubin beta-diglucuronide <=> D-Urobilinogen. Bilirubin beta-diglucuronide + 2 H2O + 3 Reduced acceptor <=> D-Urobilinogen + 2 D-Glucuronate + 3 Acceptor (R04979, EC 3.2.1.31). Catalysed by beta-glucuronidase: K1T35_05645, uidA (K1T35_35730).
* Prunasin <=> Mandelonitrile. Prunasin + H2O <=> Mandelonitrile + D-Glucose (R02558, EC 3.2.1.21). Catalysed by beta-glucosidase: K1T35_28635; beta-glucosidase: K1T35_19030, K1T35_26340.
* Long-chain alcohol <=> Wax ester. Long-chain acyl-CoA + Long-chain alcohol <=> CoA + Wax ester (R13459, EC 2.3.1.75). Catalysed by wax synthase / diacylglycerol O-acyltransferase: K1T35_14085, K1T35_41725.
* (R,R)-Butane-2,3-diol <=> (R)-Acetoin. (R,R)-Butane-2,3-diol + NAD+ <=> (R)-Acetoin + NADH + H+ (R02946, EC 1.1.1.4). Catalysed by (R,R)-butanediol dehydrogenase / meso-butanediol dehydrogenase / diacetyl reductase: K1T35_16010, K1T35_26645.
* Prunasin <=> Amygdalin. Prunasin + D-Glucose <=> Amygdalin + H2O (R02985, EC 3.2.1.21). Catalysed by beta-glucosidase: K1T35_28635; beta-glucosidase: K1T35_19030, K1T35_26340.
* (S)-3-Hydroxybutanoyl-CoA <=> Crotonoyl-CoA. (S)-3-Hydroxybutanoyl-CoA <=> Crotonoyl-CoA + H2O (R03026, EC 4.2.1.17). Catalysed by enoyl-CoA hydratase: K1T35_40390, K1T35_43910; 3-hydroxyacyl-CoA dehydrogenase / enoyl-CoA hydratase / 3-hydroxybutyryl-CoA epimerase: K1T35_03595.
* (S)-2-Methylbutanoyl-CoA <=> 2-Methylbut-2-enoyl-CoA. (S)-2-Methylbutanoyl-CoA + Acceptor <=> 2-Methylbut-2-enoyl-CoA + Reduced acceptor (R03172, EC 1.3.8.5, 1.3.8.7). Catalysed by acyl-CoA dehydrogenase: K1T35_18710, K1T35_20240, K1T35_20405, K1T35_23775, K1T35_44650; short-chain 2-methylacyl-CoA dehydrogenase: K1T35_45780.
* Links (S)-2-Methylbutanoyl-CoA and CoA. (S)-2-Methylbutanoyl-CoA + Enzyme N6-(dihydrolipoyl)lysine <=> CoA + [Dihydrolipoyllysine-residue (2-methylpropanoyl)transferase] S-(2-methylbutanoyl)dihydrolipoyllysine (R03174, EC 2.3.1.168). Catalysed by 2-oxoisovalerate dehydrogenase E2 component (dihydrolipoyl transacylase): K1T35_09595, K1T35_46840.
* (R)-3-(4-Hydroxyphenyl)lactate <=> 3-(4-Hydroxyphenyl)pyruvate. (R)-3-(4-Hydroxyphenyl)lactate + NAD+ <=> 3-(4-Hydroxyphenyl)pyruvate + NADH + H+ (R03337, EC 1.1.1.237). Catalysed by hydroxycarboxylate dehydrogenase B: K1T35_38760.
* (R)-3-(4-Hydroxyphenyl)lactate <=> 3-(4-Hydroxyphenyl)pyruvate. (R)-3-(4-Hydroxyphenyl)lactate + NADP+ <=> 3-(4-Hydroxyphenyl)pyruvate + NADPH + H+ (R03339, EC 1.1.1.237). Catalysed by hydroxycarboxylate dehydrogenase B: K1T35_38760.
* 5-Phosphoribosylamine <=> 5'-Phosphoribosylglycinamide. ATP + 5-Phosphoribosylamine + Glycine <=> ADP + Orthophosphate + 5'-Phosphoribosylglycinamide (R04144, EC 6.3.4.13). Catalysed by phosphoribosylamine---glycine ligase: purD (K1T35_02215).
* 5'-Phosphoribosylglycinamide <=> 5'-Phosphoribosyl-N-formylglycinamide. 10-Formyltetrahydrofolate + 5'-Phosphoribosylglycinamide <=> Tetrahydrofolate + 5'-Phosphoribosyl-N-formylglycinamide (R04325, EC 2.1.2.2). Catalysed by phosphoribosylglycinamide formyltransferase 1: purN (K1T35_42775).
* 5'-Phosphoribosyl-N-formylglycinamide <=> 2-(Formamido)-N1-(5'-phosphoribosyl)acetamidine. ATP + 5'-Phosphoribosyl-N-formylglycinamide + L-Glutamine + H2O <=> ADP + Orthophosphate + 2-(Formamido)-N1-(5'-phosphoribosyl)acetamidine + L-Glutamate (R04463, EC 6.3.5.3). Catalysed by phosphoribosylformylglycinamidine synthase subunit PurS: purS (K1T35_02275); phosphoribosylformylglycinamidine synthase subunit PurQ / glutaminase: purQ; phosphoribosylformylglycinamidine synthase subunit PurL: purL (K1T35_02325).
* 2-(Formamido)-N1-(5'-phosphoribosyl)acetamidine <=> Aminoimidazole ribotide. ATP + 2-(Formamido)-N1-(5'-phosphoribosyl)acetamidine <=> ADP + Orthophosphate + Aminoimidazole ribotide (R04208, EC 6.3.3.1). Catalysed by phosphoribosylformylglycinamidine cyclo-ligase: purM (K1T35_02345).
* Aminoimidazole ribotide <=> 5-Carboxyamino-1-(5-phospho-D-ribosyl)imidazole. ATP + Aminoimidazole ribotide + HCO3- <=> ADP + Orthophosphate + 5-Carboxyamino-1-(5-phospho-D-ribosyl)imidazole (R07404, EC 6.3.4.18). Catalysed by 5-(carboxyamino)imidazole ribonucleotide synthase: K1T35_42040.
* 5-Carboxyamino-1-(5-phospho-D-ribosyl)imidazole <=> 1-(5-Phospho-D-ribosyl)-5-amino-4-imidazolecarboxylate (R07405, EC 5.4.99.18). Catalysed by 5-(carboxyamino)imidazole ribonucleotide mutase: purE (K1T35_42035).
* 1-(5-Phospho-D-ribosyl)-5-amino-4-imidazolecarboxylate <=> 1-(5'-Phosphoribosyl)-5-amino-4-(N-succinocarboxamide)-imidazole. ATP + 1-(5-Phospho-D-ribosyl)-5-amino-4-imidazolecarboxylate + L-Aspartate <=> ADP + Orthophosphate + 1-(5'-Phosphoribosyl)-5-amino-4-(N-succinocarboxamide)-imidazole (R04591, EC 6.3.2.6). Catalysed by phosphoribosylaminoimidazole-succinocarboxamide synthase: K1T35_02260.
* 1-(5'-Phosphoribosyl)-5-amino-4-(N-succinocarboxamide)-imidazole <=> 1-(5'-Phosphoribosyl)-5-amino-4-imidazolecarboxamide. 1-(5'-Phosphoribosyl)-5-amino-4-(N-succinocarboxamide)-imidazole <=> Fumarate + 1-(5'-Phosphoribosyl)-5-amino-4-imidazolecarboxamide (R04559, EC 4.3.2.2). Catalysed by adenylosuccinate lyase: purB (K1T35_02255).
* 1-(5'-Phosphoribosyl)-5-amino-4-imidazolecarboxamide <=> 1-(5'-Phosphoribosyl)-5-formamido-4-imidazolecarboxamide. 10-Formyltetrahydrofolate + 1-(5'-Phosphoribosyl)-5-amino-4-imidazolecarboxamide <=> Tetrahydrofolate + 1-(5'-Phosphoribosyl)-5-formamido-4-imidazolecarboxamide (R04560, EC 2.1.2.3). Catalysed by phosphoribosylaminoimidazolecarboxamide formyltransferase / IMP cyclohydrolase: purH.
* (2S,3S)-3-Hydroxy-2-methylbutanoyl-CoA <=> 2-Methylacetoacetyl-CoA. (2S,3S)-3-Hydroxy-2-methylbutanoyl-CoA + NAD+ <=> 2-Methylacetoacetyl-CoA + NADH + H+ (R04203, EC 1.1.1.35). Catalysed by 3-hydroxyacyl-CoA dehydrogenase / enoyl-CoA hydratase / 3-hydroxybutyryl-CoA epimerase: K1T35_03595.
* (2S,3S)-3-Hydroxy-2-methylbutanoyl-CoA <=> 2-Methylbut-2-enoyl-CoA. (2S,3S)-3-Hydroxy-2-methylbutanoyl-CoA <=> 2-Methylbut-2-enoyl-CoA + H2O (R04204, EC 4.2.1.17). Catalysed by enoyl-CoA hydratase: K1T35_40390, K1T35_43910; 3-hydroxyacyl-CoA dehydrogenase / enoyl-CoA hydratase / 3-hydroxybutyryl-CoA epimerase: K1T35_03595.
* 2-Octaprenyl-6-methoxy-1,4-benzoquinone <=> 2-Octaprenyl-3-methyl-6-methoxy-1,4-benzoquinone. 2-Octaprenyl-6-methoxy-1,4-benzoquinone + S-Adenosyl-L-methionine <=> 2-Octaprenyl-3-methyl-6-methoxy-1,4-benzoquinone + S-Adenosyl-L-homocysteine (R04990). Catalysed by demethylmenaquinone methyltransferase / 2-methoxy-6-polyprenyl-1,4-benzoquinol methylase: K1T35_44030.
* Ethanol <=> Acetaldehyde. Ethanol + 2 Ferricytochrome c <=> 2 Ferrocytochrome c + Acetaldehyde + 2 H+ (R05198, EC 1.1.2.8). Catalysed by alcohol dehydrogenase (cytochrome c): K1T35_29555.
* 2-Octaprenyl-3-methyl-5-hydroxy-6-methoxy-1,4-benzoquinone <=> Ubiquinone-8. 2-Octaprenyl-3-methyl-5-hydroxy-6-methoxy-1,4-benzoquinone + S-Adenosyl-L-methionine <=> Ubiquinone-8 + S-Adenosyl-L-homocysteine (R05614, EC 2.1.1.64). Catalysed by 2-polyprenyl-6-hydroxyphenyl methylase / 3-demethylubiquinone-9 3-methyltransferase: K1T35_19375.
* Butanoyl-CoA <=> Crotonoyl-CoA. Butanoyl-CoA + NADP+ <=> Crotonoyl-CoA + NADPH + H+ (R09738, EC 1.3.1.86). Catalysed by crotonyl-CoA reductase: ccrA (K1T35_40630).
* dTDP-6-deoxy-beta-L-talose <=> dTDP-L-rhamnose (R10279, EC 5.1.3.25). Catalysed by dTDP-L-rhamnose 4-epimerase: K1T35_45210.
* meso-2,3-Butanediol <=> (S)-Acetoin. meso-2,3-Butanediol + NAD+ <=> (S)-Acetoin + NADH + H+ (R10504, EC 1.1.1.-). Catalysed by (R,R)-butanediol dehydrogenase / meso-butanediol dehydrogenase / diacetyl reductase: K1T35_16010, K1T35_26645.
* Very-long-chain acyl-CoA <=> Very-long-chain alpha-carboxyacyl-CoA. ATP + Very-long-chain acyl-CoA + HCO3- <=> ADP + Orthophosphate + Very-long-chain alpha-carboxyacyl-CoA (R13256, EC 6.4.1.-). Catalysed by acetyl-CoA/propionyl-CoA/long-chain acyl-CoA carboxylase, biotin carboxylase, biotin carboxyl carrier protein: K1T35_42190; propionyl-CoA/long-chain acyl-CoA carboxylase carboxyl transferase subunit: K1T35_42100.
* Links Very-long-chain acyl-[acyl-carrier protein] and Very-long-chain trans-2-enoyl-[acyl-carrier protein]. Very-long-chain acyl-[acyl-carrier protein] + NAD+ <=> Very-long-chain trans-2-enoyl-[acyl-carrier protein] + NADH + H+ (R13265, EC 1.3.1.118). Catalysed by meromycolic acid enoyl-[acyl-carrier protein] reductase: fabI.
* UDP-glucose <=> D-Glucose 1-phosphate. UTP + D-Glucose 1-phosphate <=> Diphosphate + UDP-glucose (R00289, EC 2.7.7.9). Catalysed by UTP--glucose-1-phosphate uridylyltransferase: K1T35_04260.
* UDP-glucose <=> Amylose. UDP-glucose + Amylose <=> UDP + Amylose (R00292, EC 2.4.1.11). Catalysed by glycogen synthase: K1T35_40340.
* D-Fructose <=> D-Fructose 6-phosphate. ATP + D-Fructose <=> ADP + D-Fructose 6-phosphate (R00760, EC 2.7.1.4). Catalysed by fructokinase: K1T35_38825.
* Sucrose <=> D-Fructose. Sucrose + H2O <=> D-Fructose + D-Glucose (R00801, EC 3.2.1.20). Catalysed by alpha-glucosidase: K1T35_08650, K1T35_13925, K1T35_26160, K1T35_26270.
* UDP-glucose <=> alpha,alpha'-Trehalose 6-phosphate. UDP-glucose + alpha-D-Glucose 6-phosphate <=> UDP + alpha,alpha'-Trehalose 6-phosphate (R02737, EC 2.4.1.15). Catalysed by trehalose 6-phosphate synthase: K1T35_45385.
* alpha,alpha'-Trehalose 6-phosphate <=> alpha,alpha-Trehalose. alpha,alpha'-Trehalose 6-phosphate + H2O <=> alpha,alpha-Trehalose + Orthophosphate (R02778, EC 3.1.3.12). Catalysed by trehalose 6-phosphate phosphatase: otsB (K1T35_45390).
* (S)-3-Methyl-2-oxopentanoic acid + Enzyme N6-(lipoyl)lysine <=> [Dihydrolipoyllysine-residue (2-methylpropanoyl)transferase] S-(2-methylbutanoyl)dihydrolipoyllysine + CO2 (R04225, EC 1.2.4.4). Catalysed by 2-oxoisovalerate dehydrogenase E1 component subunit alpha: K1T35_09605, pdhA (K1T35_46850); 2-oxoisovalerate dehydrogenase E1 component subunit beta: K1T35_09600, K1T35_46845.
* Prephytoene diphosphate <=> all-trans-Phytoene + Diphosphate (R07270, EC 2.5.1.32). Catalysed by 15-cis-phytoene synthase: K1T35_30400.
* Enzyme N6-(dihydrolipoyl)lysine + NAD+ <=> Enzyme N6-(lipoyl)lysine + NADH + H+ (R07618, EC 1.8.1.4). Catalysed by dihydrolipoyl dehydrogenase: lpdA.
* Long-chain acyl-[acyl-carrier protein] + NAD+ <=> Long-chain trans-2-enoyl-[acyl-carrier protein] + NADH + H+ (R13261, EC 1.3.1.118). Catalysed by meromycolic acid enoyl-[acyl-carrier protein] reductase: fabI.

## Other genes on the map
* K1T35_47055: nitric oxide synthase oxygenase [K00491; EC 1.14.14.47]
* K1T35_15415: lysine N(6)-hydroxylase/L-ornithine N(5)-oxygenase family protein [K10531; EC 1.14.13.195, 1.14.13.196]
* K1T35_19260: lysine N(6)-hydroxylase/L-ornithine N(5)-oxygenase family protein [K10531; EC 1.14.13.195, 1.14.13.196]

## Modules complete in this genome
* Valine/isoleucine biosynthesis, pyruvate => valine / 2-oxobutanoate => isoleucine (M00019)
* Shikimate pathway, phosphoenolpyruvate + erythrose-4P => chorismate (M00022)
* C10-C20 isoprenoid biosynthesis, bacteria (M00364)
* C10-C20 isoprenoid biosynthesis, archaea (M00365)
* Histidine biosynthesis, PRPP => histidine (M00026)
* Pantothenate biosynthesis, valine/L-aspartate => pantothenate (M00119)
* Threonine biosynthesis, aspartate => homoserine => threonine (M00018)
* C5 isoprenoid biosynthesis, non-mevalonate pathway (M00096)
* Lycopene biosynthesis, geranylgeranyl-PP => lycopene (M00097)
* Leucine biosynthesis, 2-oxoisovalerate => 2-oxoisocaproate (M00432)
* Siroheme biosynthesis, glutamyl-tRNA => siroheme (M00846)
* dTDP-L-Rha biosynthesis, Glc-1P => dTDP-L-Rha (M00793)
* Ornithine-ammonia cycle (M00978)
